# Cardiolipin Biosynthesis CL(i-12:0/i-24:0/i-20:0/i-13:0) (SMP0054873, PW055781)

Organism: Homo sapiens
Category: Disease

## Summary
Cardiolipin (CL) is an important component of the inner mitochondrial membrane where it constitutes about 20% of the total lipid composition. It is essential for the optimal function of numerous enzymes that are involved in mitochondrial energy metabolism. (Wikipedia) Cardiolipin biosynthesis occurs mainly in the mitochondria, but there also exists an alternative synthesis route for CDP-diacylglycerol that takes place in the endoplasmic reticulum. This second route may supplement this pathway. All membrane-localized enzymes are coloured dark green in the image. First, dihydroxyacetone phosphate (or glycerone phosphate) from glycolysis is used by the cytosolic enzyme glycerol-3-phosphate dehydrogenase [NAD(+)] to synthesize sn-glycerol 3-phosphate. Second, the mitochondrial outer membrane enzyme glycerol-3-phosphate acyltransferase esterifies an acyl-group to the sn-1 position of sn-glycerol 3-phosphate to form 1-acyl-sn-glycerol 3-phosphate (lysophosphatidic acid or LPA). Third, the enzyme 1-acyl-sn-glycerol-3-phosphate acyltransferase converts LPA into phosphatidic acid (PA or 1,2-diacyl-sn-glycerol 3-phosphate) by esterifying an acyl-group to the sn-2 position of the glycerol backbone. PA is then transferred to the inner mitochondrial membrane to continue cardiolipin synthesis. Fourth, magnesium-dependent phosphatidate cytidylyltransferase catalyzes the conversion of PA into CDP-diacylglycerol. Fifth, CDP-diacylglycerol--glycerol-3-phosphate 3-phosphatidyltransferase synthesizes phosphatidylglycerophosphate (PGP). Sixth, phosphatidylglycerophosphatase and protein-tyrosine phosphatase dephosphorylates PGP to form phosphatidylglycerol (PG). Last, cardiolipin synthase catalyzes the synthesis of cardiolipin by transferring a phosphatidyl group from a second CDP-diacylglycerol to PG. It requires a divalent metal cation cofactor. Newly synthesized cardiolipins undergo remodeling, a process carried out by the enzyme tafazzin. A mutated tafazzin gene disrupts this post-synthetic remodeling and causes Barth syndrome (BTHS), an X-linked human disease (PMID: 16973164). BTHS patients seem to lack acyl specificity and consequently, many potential cardiolipin species can exist (PMID: 16226238).

## Reactions
1. NADH + Dihydroxyacetone phosphate + Hydrogen Ion => NAD + Glycerol 3-phosphate; catalyst: Glycerol-3-phosphate dehydrogenase [NAD(+)], cytoplasmic (GPD1)
2. Isododecanoyl-CoA + Glycerol 3-phosphate => Coenzyme A + LPA(i-12:0/0:0); catalyst: Glycerol-3-phosphate acyltransferase 1, mitochondrial (GPAM)
3. LPA(i-12:0/0:0) + Isotetracosanoyl-CoA => Coenzyme A + PA(i-12:0/i-24:0); catalyst: 1-acyl-sn-glycerol-3-phosphate acyltransferase epsilon (AGPAT5)
4. PA(i-12:0/i-24:0) + Cytidine triphosphate => CDP-DG(i-12:0/i-24:0) + Pyrophosphate; catalyst: Phosphatidate cytidylyltransferase 2 (CDS2); EC 2.7.7.41
5. CDP-DG(i-12:0/i-24:0) + Glycerol 3-phosphate => Cytidine monophosphate + PGP(i-12:0/i-24:0); catalyst: CDP-diacylglycerol--glycerol-3-phosphate 3-phosphatidyltransferase, mitochondrial (PGS1); EC 2.7.8.5
6. Water + PGP(i-12:0/i-24:0) => PG(i-12:0/i-24:0) + Phosphate; catalyst: Phosphatidylglycerophosphatase and protein-tyrosine phosphatase 1 (PTPMT1)
7. PG(i-12:0/i-24:0) + CDP-DG(i-20:0/i-13:0) => Cytidine monophosphate + CL(i-12:0/i-24:0/i-20:0/i-13:0); catalyst: Cardiolipin synthase (CRLS1)

## Linked pathways
Glycolysis via Dihydroxyacetone phosphate

## Proteins
Phosphatidate cytidylyltransferase 2 (CDS2, O95674); Cardiolipin synthase (CRLS1, Q9UJA2); CDP-diacylglycerol--glycerol-3-phosphate 3-phosphatidyltransferase, mitochondrial (PGS1, Q32NB8); Glycerol-3-phosphate acyltransferase 1, mitochondrial (GPAM, Q9HCL2); Glycerol-3-phosphate dehydrogenase [NAD(+)], cytoplasmic (GPD1, P21695); Phosphatidylglycerophosphatase and protein-tyrosine phosphatase 1 (PTPMT1, Q8WUK0); 1-acyl-sn-glycerol-3-phosphate acyltransferase epsilon (AGPAT5, Q9NUQ2)

## Metabolites
CDP-DG(i-12:0/i-24:0); CDP-DG(i-20:0/i-13:0); CL(i-12:0/i-24:0/i-20:0/i-13:0); Coenzyme A; Cytidine monophosphate; Cytidine triphosphate; Dihydroxyacetone phosphate; Glycerol 3-phosphate; Hydrogen Ion; Isododecanoyl-CoA; Isotetracosanoyl-CoA; LPA(i-12:0/0:0); NAD; NADH; PA(i-12:0/i-24:0); PG(i-12:0/i-24:0); PGP(i-12:0/i-24:0); Phosphate; Pyrophosphate; Water

## References
PMID 16678169, PMID 21173190, PMID 22409430, PMID 18238778, PMID 16460752, PMID 24549054, PMID 7772607, PMID 14702039, PMID 17974005